A KEGG organism pathway
Organism: Picosynechococcus sp. PCC 7003 (Prokaryotes > Bacteria > Cyanobacteriota > Picosynechococcus)
Derived from the reference map by orthology, which does not show that the pathway is active here.

Reactions
5-Fluoromuconolactone => 2-Maleylacetate. 5-Fluoromuconolactone + H2O <=> 2-Maleylacetate + Hydrofluoric acid (R08120, EC 3.1.1.45). Catalysed by carboxymethylenebutenolidase: AWQ21_13915.
4-Fluoromuconolactone => 2-Maleylacetate. 4-Fluoromuconolactone + H2O <=> 2-Maleylacetate + Hydrofluoric acid (R08121, EC 3.1.1.45). Catalysed by carboxymethylenebutenolidase: AWQ21_13915.

The pathway described above: Fluorobenzoate degradation - Picosynechococcus sp. PCC 7003
KEGG pathway syl00364
Class: Metabolism > Xenobiotics biodegradation and metabolism
